Carbon metabolism - Dechloromonas aquae
KEGG pathway daj01200
Organism: Dechloromonas aquae (Prokaryotes > Bacteria > Betaproteobacteria > Dechloromonas)
Genes are placed on KEGG's reference pathway by orthology. The organism may not use every step.
Only part of this genome's gene assignments is listed here.
Class: Pathway map

Glycolysis, core module involving three-carbon compounds (module M00002, complete in this genome):
Step 1: Glycerone phosphate <=> D-Glyceraldehyde 3-phosphate. D-Glyceraldehyde 3-phosphate <=> Glycerone phosphate (R01015, EC 5.3.1.1). Catalysed by triosephosphate isomerase (TIM): tpiA (VX159_05005).
Step 2: D-Glyceraldehyde 3-phosphate <=> 3-Phospho-D-glyceroyl phosphate. D-Glyceraldehyde 3-phosphate + Orthophosphate + NAD+ <=> 3-Phospho-D-glyceroyl phosphate + NADH + H+ (R01061, EC 1.2.1.12). Catalysed by glyceraldehyde 3-phosphate dehydrogenase (phosphorylating): gap (VX159_02920).
Step 3: 3-Phospho-D-glyceroyl phosphate <=> 3-Phospho-D-glycerate. Reaction R01512.
Step 4: 3-Phospho-D-glycerate <=> 2-Phospho-D-glycerate. 2-Phospho-D-glycerate <=> 3-Phospho-D-glycerate (R01518, EC 5.4.2.12). Catalysed by 2,3-bisphosphoglycerate-independent phosphoglycerate mutase: gpmI (VX159_14680).
Step 5: 2-Phospho-D-glycerate <=> Phosphoenolpyruvate. 2-Phospho-D-glycerate <=> Phosphoenolpyruvate + H2O (R00658, EC 4.2.1.11). Catalysed by enolase 1/2/3: eno (VX159_08100).
Step 6: Phosphoenolpyruvate => Pyruvate. ATP + Pyruvate <=> ADP + Phosphoenolpyruvate (R00200, EC 2.7.1.40). Catalysed by pyruvate kinase: pyk (VX159_02900).

Pentose phosphate pathway, non-oxidative phase, fructose-6P => ribose-5P (module M00007, complete in this genome):
Step 1: D-Fructose 6-phosphate + D-Glyceraldehyde 3-phosphate <=> D-Erythrose 4-phosphate + D-Xylulose 5-phosphate (R01067, EC 2.2.1.1). Catalysed by transketolase: tkt (VX159_02925).
Step 2: D-Erythrose 4-phosphate + D-Fructose 6-phosphate <=> Sedoheptulose 7-phosphate + D-Glyceraldehyde 3-phosphate. Sedoheptulose 7-phosphate + D-Glyceraldehyde 3-phosphate <=> D-Erythrose 4-phosphate + D-Fructose 6-phosphate (R08575, EC 2.2.1.2). Catalysed by transaldolase: tal (VX159_05190).
Step 3: Sedoheptulose 7-phosphate + D-Glyceraldehyde 3-phosphate <=> D-Ribose 5-phosphate + D-Xylulose 5-phosphate (R01641, EC 2.2.1.1). Catalysed by transketolase: tkt.
Step 4: D-Xylulose 5-phosphate <=> D-Ribulose 5-phosphate. D-Ribulose 5-phosphate <=> D-Xylulose 5-phosphate (R01529, EC 5.1.3.1). Catalysed by ribulose-phosphate 3-epimerase: rpe (VX159_03260).
Step 5: D-Ribulose 5-phosphate <=> D-Ribose 5-phosphate. D-Ribose 5-phosphate <=> D-Ribulose 5-phosphate (R01056, EC 5.3.1.6). Catalysed by ribose 5-phosphate isomerase A: rpiA (VX159_02985).

Glycine cleavage system (module M00621, complete in this genome):
Step 1: Glycine + Lipoylprotein <=> [Protein]-S8-aminomethyldihydrolipoyllysine + CO2 (R03425, EC 1.4.4.2). Catalysed by glycine cleavage system P protein (glycine dehydrogenase): gcvP (VX159_06255).
Step 2: [Protein]-S8-aminomethyldihydrolipoyllysine + Tetrahydrofolate <=> Dihydrolipoylprotein + 5,10-Methylenetetrahydrofolate + Ammonia (R04125, EC 2.1.2.10). Catalysed by glycine cleavage system T protein (aminomethyltransferase): gcvT (VX159_06265).
Step 3: Dihydrolipoylprotein => Lipoylprotein. Dihydrolipoylprotein + NAD+ <=> Lipoylprotein + NADH + H+ (R03815, EC 1.8.1.4). Catalysed by dihydrolipoyl dehydrogenase: lpdA (VX159_01140), lpdA (VX159_10470).
Step 4: From the substrate of step 2: Glycine + Tetrahydrofolate => Ammonia + 5,10-Methylenetetrahydrofolate. Glycine + Tetrahydrofolate + NAD+ <=> 5,10-Methylenetetrahydrofolate + Ammonia + CO2 + NADH + H+ (R01221, EC 1.4.1.27). Catalysed by glycine cleavage system P protein (glycine dehydrogenase): gcvP; dihydrolipoyl dehydrogenase: lpdA; glycine cleavage system T protein (aminomethyltransferase): gcvT.

Glyoxylate cycle (module M00012, complete in this genome):
Step 1: Acetyl-CoA + Oxaloacetate <=> Citrate. Citrate + CoA <=> Acetyl-CoA + H2O + Oxaloacetate (R00351, EC 2.3.3.1). Catalysed by citrate synthase: gltA (VX159_10485).
Step 2: Citrate => cis-Aconitate. Citrate <=> cis-Aconitate + H2O (R01325, EC 4.2.1.3). Catalysed by aconitate hydratase 2 / 2-methylisocitrate dehydratase: acnB (VX159_05255).
Step 3: cis-Aconitate => Isocitrate. Isocitrate <=> cis-Aconitate + H2O (R01900, EC 4.2.1.3). Catalysed by aconitate hydratase 2 / 2-methylisocitrate dehydratase: acnB.
Step 4: Isocitrate => Glyoxylate. Isocitrate <=> Succinate + Glyoxylate (R00479, EC 4.1.3.1). Catalysed by isocitrate/methylisocitrate lyase: aceA (VX159_11695).
Step 5: Acetyl-CoA + Glyoxylate <=> (S)-Malate. (S)-Malate + CoA <=> Acetyl-CoA + H2O + Glyoxylate (R00472, EC 2.3.3.9). Catalysed by malate synthase: aceB (VX159_11725).
Step 6: (S)-Malate <=> Oxaloacetate. Reaction R00342.

Cysteine biosynthesis, serine => cysteine (module M00021, complete in this genome):
Step 1: L-Serine => O-Acetyl-L-serine. L-Serine + Acetyl-CoA <=> O-Acetyl-L-serine + CoA (R00586, EC 2.3.1.30). Catalysed by serine O-acetyltransferase: cysE (VX159_09000).
Step 2: O-Acetyl-L-serine + Hydrogen sulfide => L-Cysteine. O-Acetyl-L-serine + Hydrogen sulfide <=> L-Cysteine + Acetate (R00897, EC 2.5.1.47). Catalysed by cysteine synthase: cysK (VX159_00555).

Reductive pentose phosphate cycle (Calvin cycle) (module M00165, partly present):
Step 1: CO2 + D-Ribulose 1,5-bisphosphate => 3-Phospho-D-glycerate. Reaction R00024.
Step 2: 3-Phospho-D-glycerate <=> 3-Phospho-D-glyceroyl phosphate. Reaction R01512.
Step 3: 3-Phospho-D-glyceroyl phosphate <=> D-Glyceraldehyde 3-phosphate. Reaction R01061 (gap), as in step 2 of module M00002.
Step 4: D-Glyceraldehyde 3-phosphate <=> Glycerone phosphate. Reaction R01015 (tpiA), as in step 1 of module M00002.
Step 5: D-Glyceraldehyde 3-phosphate + Glycerone phosphate <=> D-Fructose 1,6-bisphosphate. D-Fructose 1,6-bisphosphate <=> Glycerone phosphate + D-Glyceraldehyde 3-phosphate (R01068, EC 4.1.2.13). Catalysed by fructose-bisphosphate aldolase, class II: fba (VX159_02895).
Step 6: D-Fructose 1,6-bisphosphate => D-Fructose 6-phosphate. D-Fructose 1,6-bisphosphate + H2O <=> D-Fructose 6-phosphate + Orthophosphate (R00762, EC 3.1.3.11). Catalysed by fructose-1,6-bisphosphatase I: VX159_02930.
Step 7: D-Fructose 6-phosphate + D-Glyceraldehyde 3-phosphate <=> D-Erythrose 4-phosphate + D-Xylulose 5-phosphate. Reaction R01067 (tkt), as in step 1 of module M00007.
Step 8: D-Erythrose 4-phosphate + Glycerone phosphate => Sedoheptulose 1,7-bisphosphate. Sedoheptulose 1,7-bisphosphate <=> Glycerone phosphate + D-Erythrose 4-phosphate (R01829, EC 4.1.2.13). Catalysed by fructose-bisphosphate aldolase, class II: fba.
Step 9: From the product of step 7: D-Erythrose 4-phosphate + D-Fructose 6-phosphate <=> Sedoheptulose 7-phosphate + D-Glyceraldehyde 3-phosphate. Reaction R08575 (tal), as in step 2 of module M00007.
Step 10: From the product of step 8: Sedoheptulose 1,7-bisphosphate => Sedoheptulose 7-phosphate. Reaction R01845.
Step 11: Sedoheptulose 7-phosphate + D-Glyceraldehyde 3-phosphate <=> D-Ribose 5-phosphate + D-Xylulose 5-phosphate. Reaction R01641 (tkt), as in step 3 of module M00007.
Step 12: D-Ribose 5-phosphate <=> D-Ribulose 5-phosphate. Reaction R01056 (rpiA), as in step 5 of module M00007.
Step 13: From the product of step 11: D-Xylulose 5-phosphate <=> D-Ribulose 5-phosphate. Reaction R01529 (rpe), as in step 4 of module M00007.
Step 14: D-Ribulose 5-phosphate => D-Ribulose 1,5-bisphosphate. Reaction R01523.

Serine biosynthesis, glycerate-3P => serine (module M00020, partly present):
Step 1: 3-Phospho-D-glycerate => 3-Phosphonooxypyruvate. Reaction R01513.
Step 2: 3-Phosphonooxypyruvate => O-Phospho-L-serine. O-Phospho-L-serine + 2-Oxoglutarate <=> 3-Phosphonooxypyruvate + L-Glutamate (R04173, EC 2.6.1.52). Catalysed by phosphoserine aminotransferase: serC (VX159_08745).
Step 3: O-Phospho-L-serine => L-Serine. O-Phospho-L-serine + H2O <=> L-Serine + Orthophosphate (R00582, EC 3.1.3.3). Catalysed by phosphoserine phosphatase: serB (VX159_08875); phosphoserine / homoserine phosphotransferase: thrH (VX159_16155).

C4-dicarboxylic acid cycle, NADP - malic enzyme type (module M00172, partly present):
Step 1: Phosphoenolpyruvate => Oxaloacetate. Orthophosphate + Oxaloacetate <=> H2O + Phosphoenolpyruvate + CO2 (R00345, EC 4.1.1.31). Catalysed by phosphoenolpyruvate carboxylase: ppc (VX159_08370).
Step 2: Oxaloacetate <=> (S)-Malate. Reaction R00343.
Step 3: (S)-Malate <=> Pyruvate + CO2. (S)-Malate + NADP+ <=> Pyruvate + CO2 + NADPH + H+ (R00216, EC 1.1.1.40). Catalysed by malate dehydrogenase (oxaloacetate-decarboxylating)(NADP+): VX159_00115.
Step 4: Pyruvate => Phosphoenolpyruvate. Reaction R00206.

Further reactions:
  Acetyl-CoA => Malonyl-CoA. ATP + Acetyl-CoA + HCO3- <=> ADP + Orthophosphate + Malonyl-CoA (R00742, EC 6.4.1.2). Catalysed by acetyl-CoA carboxylase, biotin carboxylase subunit: accC (VX159_00150); acetyl-CoA carboxylase carboxyl transferase subunit alpha: VX159_11330; acetyl-CoA carboxylase carboxyl transferase subunit beta: accD (VX159_04730); acetyl-CoA carboxylase biotin carboxyl carrier protein: accB (VX159_00140).
  3-Hydroxypropionyl-CoA => Propenoyl-CoA. 3-Hydroxypropionyl-CoA <=> Propenoyl-CoA + H2O (R03045, EC 4.2.1.17). Catalysed by 3-hydroxyacyl-CoA dehydrogenase / enoyl-CoA hydratase / 3-hydroxybutyryl-CoA epimerase: VX159_05765.
  (R)-Methylmalonyl-CoA <=> Succinyl-CoA (R00833, EC 5.4.99.2). Catalysed by methylmalonyl-CoA mutase: scpA (VX159_00830).
  Succinate <=> Fumarate. Quinone + Succinate <=> Hydroquinone + Fumarate (R02164, EC 1.3.5.1). Catalysed by succinate dehydrogenase flavoprotein subunit: sdhA (VX159_10500); succinate dehydrogenase cytochrome b subunit: sdhC (VX159_10510); succinate dehydrogenase membrane anchor subunit: sdhD (VX159_10505).
  Crotonoyl-CoA <=> (S)-3-Hydroxybutanoyl-CoA. (S)-3-Hydroxybutanoyl-CoA <=> Crotonoyl-CoA + H2O (R03026, EC 4.2.1.17). Catalysed by 3-hydroxyacyl-CoA dehydrogenase / enoyl-CoA hydratase / 3-hydroxybutyryl-CoA epimerase: VX159_05765.
  (S)-3-Hydroxybutanoyl-CoA <=> Acetoacetyl-CoA. (S)-3-Hydroxybutanoyl-CoA + NAD+ <=> Acetoacetyl-CoA + NADH + H+ (R01975, EC 1.1.1.35). Catalysed by 3-hydroxyacyl-CoA dehydrogenase / enoyl-CoA hydratase / 3-hydroxybutyryl-CoA epimerase: VX159_05765.
  Pyruvate => Phosphoenolpyruvate. ATP + Pyruvate + H2O <=> AMP + Phosphoenolpyruvate + Orthophosphate (R00199, EC 2.7.9.2). Catalysed by pyruvate, water dikinase: ppsA (VX159_08330).
  Succinate <=> Succinyl-CoA. ATP + Succinate + CoA <=> ADP + Orthophosphate + Succinyl-CoA (R00405, EC 6.2.1.5). Catalysed by succinyl-CoA synthetase alpha subunit: sucD (VX159_12430); succinyl-CoA synthetase beta subunit: sucC (VX159_12435).
  alpha-D-Glucose 6-phosphate <=> D-Fructose 6-phosphate (R13199, EC 5.3.1.9). Catalysed by glucose-6-phosphate isomerase: pgi (VX159_13195).
  Hydrogen peroxide => Oxygen. 2 Hydrogen peroxide <=> Oxygen + 2 H2O (R00009, EC 1.11.1.6). Catalysed by catalase: VX159_02610.
  Glycine => L-Serine. 5,10-Methylenetetrahydrofolate + Glycine + H2O <=> Tetrahydrofolate + L-Serine (R00945, EC 2.1.2.1). Catalysed by glycine hydroxymethyltransferase: glyA (VX159_13145).
  Hydroxypyruvate => D-Glycerate. D-Glycerate + NAD+ <=> Hydroxypyruvate + NADH + H+ (R01388, EC 1.1.1.29). Catalysed by glycerate dehydrogenase: VX159_03865.
  Acetate => Acetyl-CoA. ATP + Acetate + CoA <=> AMP + Diphosphate + Acetyl-CoA (R00235, EC 6.2.1.1). Catalysed by acetyl-CoA synthetase: acs (VX159_09580).
  10-Formyltetrahydrofolate => 5,10-Methenyltetrahydrofolate. 5,10-Methenyltetrahydrofolate + H2O <=> 10-Formyltetrahydrofolate + H+ (R01655, EC 3.5.4.9). Catalysed by methylenetetrahydrofolate dehydrogenase (NADP+) / methenyltetrahydrofolate cyclohydrolase: folD (VX159_01175).
  5,10-Methenyltetrahydrofolate => 5,10-Methylenetetrahydrofolate. 5,10-Methylenetetrahydrofolate + NADP+ <=> 5,10-Methenyltetrahydrofolate + NADPH (R01220, EC 1.5.1.5). Catalysed by methylenetetrahydrofolate dehydrogenase (NADP+) / methenyltetrahydrofolate cyclohydrolase: folD.
  5,10-Methylenetetrahydrofolate => 5-Methyltetrahydrofolate. 5-Methyltetrahydrofolate + NAD+ <=> 5,10-Methylenetetrahydrofolate + NADH + H+ (R07168, EC 1.5.1.54). Catalysed by methylenetetrahydrofolate reductase (NADH): metF (VX159_15015).
  Propanoyl-CoA => Propenoyl-CoA. Electron-transferring flavoprotein + Propanoyl-CoA <=> Reduced electron-transferring flavoprotein + Propenoyl-CoA (R04432, EC 1.3.8.1). Catalysed by butyryl-CoA dehydrogenase: VX159_15710.
  Citrate <=> Isocitrate (R01324, EC 4.2.1.3). Catalysed by aconitate hydratase 2 / 2-methylisocitrate dehydratase: acnB.
  (Z)-But-2-ene-1,2,3-tricarboxylate <=> (2S,3R)-3-Hydroxybutane-1,2,3-tricarboxylate. (2S,3R)-3-Hydroxybutane-1,2,3-tricarboxylate <=> (Z)-But-2-ene-1,2,3-tricarboxylate + H2O (R04425, EC 4.2.1.99). Catalysed by aconitate hydratase 2 / 2-methylisocitrate dehydratase: acnB.
  Pyruvate => Acetyl-CoA. Pyruvate + CoA + NAD+ <=> Acetyl-CoA + CO2 + NADH + H+ (R00209, EC 1.2.1.104). Catalysed by pyruvate dehydrogenase E1 component: aceE (VX159_01150); dihydrolipoyl dehydrogenase: lpdA; pyruvate dehydrogenase E2 component (dihydrolipoyllysine-residue acetyltransferase): aceF (VX159_01145).
  Butanoyl-CoA => Crotonoyl-CoA. Butanoyl-CoA + FAD <=> FADH2 + Crotonoyl-CoA (R01175, EC 1.3.8.1). Catalysed by butyryl-CoA dehydrogenase: VX159_15710.
  2-Oxoglutarate => Succinyl-CoA. 2-Oxoglutarate + CoA + NAD+ <=> Succinyl-CoA + CO2 + NADH + H+ (R08549, EC 1.2.1.105). Catalysed by dihydrolipoyl dehydrogenase: lpdA; 2-oxoglutarate dehydrogenase E2 component (dihydrolipoamide succinyltransferase): odhB (VX159_10475).
  alpha-D-Glucose 6-phosphate <=> beta-D-Fructose 6-phosphate (R02740, EC 5.3.1.9). Catalysed by glucose-6-phosphate isomerase: pgi.
  L-Serine => Ammonia + Pyruvate. L-Serine <=> Pyruvate + Ammonia (R00220, EC 4.3.1.19). Catalysed by threonine dehydratase: ilvA (VX159_00550).
  Formate => CO2. Formate + NAD+ <=> H+ + CO2 + NADH (R00519, EC 1.17.1.9). Catalysed by formate dehydrogenase major subunit: fdnG (VX159_16305); formate dehydrogenase iron-sulfur subunit: fdxH (VX159_16300).

Modules complete in this genome:
  Cysteine biosynthesis, serine => cysteine (M00021)
  Citrate cycle, first carbon oxidation, oxaloacetate => 2-oxoglutarate (M00010)
  Citrate cycle, second carbon oxidation, 2-oxoglutarate => oxaloacetate (M00011)
  Glyoxylate cycle (M00012)
  Glycolysis, core module involving three-carbon compounds (M00002)
  Pentose phosphate pathway, non-oxidative phase, fructose-6P => ribose-5P (M00007)
  Glycine cleavage system (M00621)
  Pyruvate oxidation, pyruvate => acetyl-CoA (M00307)
